AGORA2 Enterobacter mori 800721 17: Fatty acid synthesis
Organism: Enterobacter mori 800721 17
119 reactions and 18 genes.

1. enoyl-[acyl-carrier-protein] reductase (NADH) (n-C10:0), EC 1.3.1.9
   H+ + NADH + trans-Dec-2-enoyl-[acyl-carrier protein] -> Decanoyl-ACP (n-C10:0ACP) + NAD+  (cytosol)
   Genes: CA284_RS20155

2. 3-oxoacyl-[acyl-carrier-protein] synthase (n-C12:0), EC 2.3.1.41
   Decanoyl-ACP (n-C10:0ACP) + H+ + Malonyl-[acyl-carrier protein] -> 3-Oxododecanoyl-[acyl-carrier protein] + acyl carrier protein + CO2  (cytosol)
   Genes: (CA284_RS17000 and (CA284_RS17020 or CA284_RS03590 or CA284_RS21315)) or CA284_RS01540

3. 3-oxoacyl-[acyl-carrier-protein] reductase (n-C12:0), EC 1.1.1.100
   3-Oxododecanoyl-[acyl-carrier protein] + H+ + NADPH <-> (R)-3-Hydroxydodecanoyl-[acyl-carrier protein] + NADP+  (cytosol)
   Genes: CA284_RS09205 or CA284_RS19095 or CA284_RS08880 or CA284_RS21115 or CA284_RS06735 or CA284_RS17010 or CA284_RS21330 or CA284_RS03725 or CA284_RS03610

4. Fatty-acyl-ACP synthase (n-C14:0ACP), reversed
   acyl carrier protein + CO2 + H2O + Myristoyl-ACP (n-C14:0ACP) + 2 NADP+ -> Dodecanoyl-ACP (n-C12:0ACP) + 3 H+ + Malonyl-[acyl-carrier protein] + 2 NADPH  (cytosol)

5. 3-oxoacyl-[acyl-carrier-protein] synthase (n-C14:0), EC 2.3.1.41
   Dodecanoyl-ACP (n-C12:0ACP) + H+ + Malonyl-[acyl-carrier protein] -> 3-Oxotetradecanoyl-[acyl-carrier protein] + acyl carrier protein + CO2  (cytosol)
   Genes: (CA284_RS17000 and (CA284_RS03590 or CA284_RS21315 or CA284_RS17020)) or CA284_RS01540

6. 3-oxoacyl-[acyl-carrier-protein] reductase (n-C14:0), EC 1.1.1.100
   3-Oxotetradecanoyl-[acyl-carrier protein] + H+ + NADPH <-> (R)-3-Hydroxytetradecanoyl-[acyl-carrier protein] + NADP+  (cytosol)
   Genes: CA284_RS17010 or CA284_RS21330 or CA284_RS03610 or CA284_RS03725 or CA284_RS19095 or CA284_RS09205 or CA284_RS06735 or CA284_RS21115 or CA284_RS08880

7. 3-oxoacyl-[acyl-carrier-protein] synthase (n-C10:0), EC 2.3.1.41
   H+ + Malonyl-[acyl-carrier protein] + Octanoyl-ACP (n-C8:0ACP) -> 3-Oxodecanoyl-[acyl-carrier protein] + acyl carrier protein + CO2  (cytosol)
   Genes: (CA284_RS17000 and (CA284_RS17020 or CA284_RS21315 or CA284_RS03590)) or CA284_RS01540

8. 3-oxoacyl-[acyl-carrier-protein] reductase (n-C10:0), EC 1.1.1.100
   3-Oxodecanoyl-[acyl-carrier protein] + H+ + NADPH <-> (R)-3-Hydroxydecanoyl-[acyl-carrier protein] + NADP+  (cytosol)
   Genes: CA284_RS06735 or CA284_RS21115 or CA284_RS08880 or CA284_RS19095 or CA284_RS09205 or CA284_RS03610 or CA284_RS03725 or CA284_RS21330 or CA284_RS17010

9. 10-methyl-undecanoyl-ACPmalonyl-[acyl-carrier-protein] C-acyltransferase (decarboxylating), EC 2.3.1.41
   10-methyl-undecanoyl-ACP + H+ + Malonyl-[acyl-carrier protein] -> 12-methyl-3-oxo-tridecanoyl-ACP + acyl carrier protein + CO2  (cytosol)
   Genes: CA284_RS17000 and (CA284_RS17020 or CA284_RS21315 or CA284_RS03590)

10. 12-methyl-3-oxo-tridecanoyl-ACPNADP+ oxidoreductase, EC 1.1.1.100
   12-methyl-3-oxo-tridecanoyl-ACP + H+ + NADPH <-> 12-methyl-3-hydroxy-tridecanoyl-ACP + NADP+  (cytosol)
   Genes: CA284_RS19095 or CA284_RS09205 or CA284_RS06735 or CA284_RS21115 or CA284_RS08880 or CA284_RS21330 or CA284_RS17010 or CA284_RS03610 or CA284_RS03725

11. 10-methyl-dodecanoyl-ACPmalonyl-[acyl-carrier-protein] C-acyltransferase (decarboxylating), EC 2.3.1.41
   10-methyl-dodecanoyl-ACP + H+ + Malonyl-[acyl-carrier protein] -> 12-methyl-3-oxo-tetra-decanoyl-ACP + acyl carrier protein + CO2  (cytosol)
   Genes: CA284_RS17000 and (CA284_RS03590 or CA284_RS21315 or CA284_RS17020)

12. 12-methyl-3-oxo-tetra-decanoyl-ACPNADP+ oxidoreductase, EC 1.1.1.100
   12-methyl-3-oxo-tetra-decanoyl-ACP + H+ + NADPH <-> 12-methyl-3-hydroxy-tetra-decanoyl-ACP + NADP+  (cytosol)
   Genes: CA284_RS21330 or CA284_RS17010 or CA284_RS03725 or CA284_RS03610 or CA284_RS19095 or CA284_RS09205 or CA284_RS06735 or CA284_RS08880 or CA284_RS21115

13. 12-methyl-3-hydroxy-tetra-decanoyl-ACP hydro-lyase, EC 4.2.1.59
   12-methyl-3-hydroxy-tetra-decanoyl-ACP -> 12-methyl-trans-tetra-dec-2-enoyl-ACP + H2O  (cytosol)

14. 12-methyl-trans-tetra-dec-2-enoyl-ACPNAD+ oxidoreductase (A-specific), EC 1.3.1.9
   12-methyl-trans-tetra-dec-2-enoyl-ACP + H+ + NADH -> 12-methyl-tetra-decanoyl-ACP + NAD+  (cytosol)
   Genes: CA284_RS20155

15. 12-methyl-tetra-decanoyl-ACPmalonyl-[acyl-carrier-protein] C-acyltransferase (decarboxylating), EC 2.3.1.41
   12-methyl-tetra-decanoyl-ACP + H+ + Malonyl-[acyl-carrier protein] -> 14-methyl-3-oxo-hexa-decanoyl-ACP + acyl carrier protein + CO2  (cytosol)
   Genes: CA284_RS17000 and (CA284_RS21315 or CA284_RS03590 or CA284_RS17020)

16. 14-methyl-3-oxo-hexa-decanoyl-ACPNADP+ oxidoreductase, EC 1.1.1.100
   14-methyl-3-oxo-hexa-decanoyl-ACP + H+ + NADPH <-> 14-methyl-3-hydroxy-hexa-decanoyl-ACP + NADP+  (cytosol)
   Genes: CA284_RS17010 or CA284_RS21330 or CA284_RS03725 or CA284_RS03610 or CA284_RS19095 or CA284_RS09205 or CA284_RS06735 or CA284_RS08880 or CA284_RS21115

17. 14-methyl-3-hydroxy-hexa-decanoyl-ACP hydro-lyase, EC 4.2.1.59
   14-methyl-3-hydroxy-hexa-decanoyl-ACP -> 14-methyl-trans-hexa-dec-2-enoyl-ACP + H2O  (cytosol)

18. 14-methyl-trans-hexa-dec-2-enoyl-ACPNAD+ oxidoreductase (A-specific), EC 1.3.1.9
   14-methyl-trans-hexa-dec-2-enoyl-ACP + H+ + NADH -> 14-methyl-hexa-decanoyl-ACP + NAD+  (cytosol)
   Genes: CA284_RS20155

19. 11-methyl-dodecanoyl-ACPmalonyl-[acyl-carrier-protein] C-acyltransferase (decarboxylating), EC 2.3.1.41
   11-methyl-dodecanoyl-ACP + H+ + Malonyl-[acyl-carrier protein] -> 13-methyl-3-oxo-tetra-decanoyl-ACP + acyl carrier protein + CO2  (cytosol)
   Genes: (CA284_RS03590 or CA284_RS21315 or CA284_RS17020) and CA284_RS17000

20. 13-methyl-3-oxo-tetra-decanoyl-ACPNADP+ oxidoreductase, EC 1.1.1.100
   13-methyl-3-oxo-tetra-decanoyl-ACP + H+ + NADPH <-> 13-methyl-3-hydroxy-tetra-decanoyl-ACP + NADP+  (cytosol)
   Genes: CA284_RS21330 or CA284_RS17010 or CA284_RS03725 or CA284_RS03610 or CA284_RS09205 or CA284_RS19095 or CA284_RS08880 or CA284_RS21115 or CA284_RS06735

21. 13-methyl-3-hydroxy-tetra-decanoyl-ACP hydro-lyase, EC 4.2.1.59
   13-methyl-3-hydroxy-tetra-decanoyl-ACP -> 13-methyl-trans-tetra-dec-2-enoyl-ACP + H2O  (cytosol)

22. 13-methyl-trans-tetra-dec-2-enoyl-ACPNAD+ oxidoreductase (A-specific), EC 1.3.1.9
   13-methyl-trans-tetra-dec-2-enoyl-ACP + H+ + NADH -> 13-methyl-tetra-decanoyl-ACP + NAD+  (cytosol)
   Genes: CA284_RS20155

23. 13-methyl-tetra-decanoyl-ACPmalonyl-[acyl-carrier-protein] C-acyltransferase (decarboxylating), EC 2.3.1.41
   13-methyl-tetra-decanoyl-ACP + H+ + Malonyl-[acyl-carrier protein] -> 15-methyl-3-oxo-hexa-decanoyl-ACP + acyl carrier protein + CO2  (cytosol)
   Genes: CA284_RS17000 and (CA284_RS17020 or CA284_RS21315 or CA284_RS03590)

24. 15-methyl-3-oxo-hexa-decanoyl-ACPNADP+ oxidoreductase, EC 1.1.1.100
   15-methyl-3-oxo-hexa-decanoyl-ACP + H+ + NADPH <-> 15-methyl-3-hydroxy-hexa-decanoyl-ACP + NADP+  (cytosol)
   Genes: CA284_RS03610 or CA284_RS03725 or CA284_RS21330 or CA284_RS17010 or CA284_RS06735 or CA284_RS21115 or CA284_RS08880 or CA284_RS19095 or CA284_RS09205

25. 15-methyl-3-hydroxy-hexa-decanoyl-ACP hydro-lyase, EC 4.2.1.59
   15-methyl-3-hydroxy-hexa-decanoyl-ACP -> 15-methyl-trans-hexa-dec-2-enoyl-ACP + H2O  (cytosol)

26. 15-methyl-trans-hexa-dec-2-enoyl-ACPNAD+ oxidoreductase (A-specific), EC 1.3.1.9
   15-methyl-trans-hexa-dec-2-enoyl-ACP + H+ + NADH -> 15-methyl-hexa-decanoyl-ACP + NAD+  (cytosol)
   Genes: CA284_RS20155

27. 12-methyl-tridecanoyl-ACPmalonyl-[acyl-carrier-protein] C-acyltransferase (decarboxylating), EC 2.3.1.41
   12-methyl-tridecanoyl-ACP + H+ + Malonyl-[acyl-carrier protein] -> 14-methyl-3-oxo-pentadecanoyl-ACP + acyl carrier protein + CO2  (cytosol)
   Genes: CA284_RS17000 and (CA284_RS17020 or CA284_RS21315 or CA284_RS03590)

28. 14-methyl-3-oxo-pentadecanoyl-ACPNADP+ oxidoreductase, EC 1.1.1.100
   14-methyl-3-oxo-pentadecanoyl-ACP + H+ + NADPH <-> 14-methyl-3-hydroxy-pentadecanoyl-ACP + NADP+  (cytosol)
   Genes: CA284_RS03725 or CA284_RS03610 or CA284_RS21330 or CA284_RS17010 or CA284_RS08880 or CA284_RS21115 or CA284_RS06735 or CA284_RS09205 or CA284_RS19095

29. 3-oxoacyl-[acyl-carrier-protein] synthase (n-C16:0), EC 2.3.1.41
   H+ + Malonyl-[acyl-carrier protein] + Myristoyl-ACP (n-C14:0ACP) -> 3-Oxohexadecanoyl-[acyl-carrier protein] + acyl carrier protein + CO2  (cytosol)
   Genes: (CA284_RS17000 and (CA284_RS17020 or CA284_RS03590 or CA284_RS21315)) or CA284_RS01540

30. 3-oxoacyl-[acyl-carrier-protein] reductase (n-C16:0), EC 1.1.1.100
   3-Oxohexadecanoyl-[acyl-carrier protein] + H+ + NADPH <-> R-3-hydroxypalmitoyl-[acyl-carrier protein] + NADP+  (cytosol)
   Genes: CA284_RS06735 or CA284_RS21115 or CA284_RS08880 or CA284_RS19095 or CA284_RS09205 or CA284_RS03610 or CA284_RS03725 or CA284_RS17010 or CA284_RS21330

31. 3-oxoacyl-[acyl-carrier-protein] synthase (n-C18:0), EC 2.3.1.41
   H+ + Malonyl-[acyl-carrier protein] + Palmitoyl-ACP (n-C16:0ACP) -> 3-Oxooctadecanoyl-[acyl-carrier protein] + acyl carrier protein + CO2  (cytosol)
   Genes: CA284_RS17000 and (CA284_RS03590 or CA284_RS21315 or CA284_RS17020)

32. 3-oxoacyl-[acyl-carrier-protein] reductase (n-C18:0), EC 1.1.1.100
   3-Oxooctadecanoyl-[acyl-carrier protein] + H+ + NADPH <-> (R)-3-Hydroxyoctadecanoyl-[acyl-carrier protein] + NADP+  (cytosol)
   Genes: CA284_RS17010 or CA284_RS21330 or CA284_RS03725 or CA284_RS03610 or CA284_RS19095 or CA284_RS09205 or CA284_RS06735 or CA284_RS08880 or CA284_RS21115

33. 2-methylpropionyl-ACPmalonyl-[acyl-carrier-protein] C-acyltransferase (decarboxylating), EC 2.3.1.41
   2-methylpropionyl-ACP,isobutyryl-ACP + H+ + Malonyl-[acyl-carrier protein] -> 4-methyl-3-oxo-pentanoyl-ACP + acyl carrier protein + CO2  (cytosol)
   Genes: (CA284_RS21315 or CA284_RS03590 or CA284_RS17020) and CA284_RS17000

34. 4-methyl-3-oxo-pentanoyl-ACPNADP+ oxidoreductase, EC 1.1.1.100
   4-methyl-3-oxo-pentanoyl-ACP + H+ + NADPH <-> 4-methyl-3-hydroxy-pentanoyl-ACP + NADP+  (cytosol)
   Genes: CA284_RS17010 or CA284_RS21330 or CA284_RS03610 or CA284_RS03725 or CA284_RS19095 or CA284_RS09205 or CA284_RS06735 or CA284_RS21115 or CA284_RS08880

35. 3-methylbutanoyl-ACPmalonyl-[acyl-carrier-protein] C-acyltransferase (decarboxylating), EC 2.3.1.41
   3-methylbutanoyl-ACP,isovaleryl-ACP + H+ + Malonyl-[acyl-carrier protein] -> 5-methyl-3-oxo-hexanoyl-ACP + acyl carrier protein + CO2  (cytosol)
   Genes: (CA284_RS17020 or CA284_RS03590 or CA284_RS21315) and CA284_RS17000

36. 5-methyl-3-oxo-hexanoyl-ACPNADP+ oxidoreductase, EC 1.1.1.100
   5-methyl-3-oxo-hexanoyl-ACP + H+ + NADPH <-> 5-methyl-3-hydroxy-hexanoyl-ACP + NADP+  (cytosol)
   Genes: CA284_RS21330 or CA284_RS17010 or CA284_RS03725 or CA284_RS03610 or CA284_RS09205 or CA284_RS19095 or CA284_RS08880 or CA284_RS21115 or CA284_RS06735

37. 5-methyl-3-hydroxy-hexanoyl-ACP hydro-lyase, EC 4.2.1.59
   5-methyl-3-hydroxy-hexanoyl-ACP -> 5-methyl-trans-hex-2-enoyl-ACP + H2O  (cytosol)

38. 5-methyl-trans-hex-2-enoyl-ACPNAD+ oxidoreductase (A-specific), EC 1.3.1.9
   5-methyl-trans-hex-2-enoyl-ACP + H+ + NADH -> 5-methyl-hexanoyl-ACP + NAD+  (cytosol)
   Genes: CA284_RS20155

39. 5-methyl-hexanoyl-ACPmalonyl-[acyl-carrier-protein] C-acyltransferase (decarboxylating), EC 2.3.1.41
   5-methyl-hexanoyl-ACP + H+ + Malonyl-[acyl-carrier protein] -> 7-methyl-3-oxo-octanoyl-ACP + acyl carrier protein + CO2  (cytosol)
   Genes: (CA284_RS21315 or CA284_RS03590 or CA284_RS17020) and CA284_RS17000

40. 7-methyl-3-oxo-octanoyl-ACPNADP+ oxidoreductase, EC 1.1.1.100
   7-methyl-3-oxo-octanoyl-ACP + H+ + NADPH <-> 7-methyl-3-hydroxy-octanoyl-ACP + NADP+  (cytosol)
   Genes: CA284_RS03725 or CA284_RS03610 or CA284_RS21330 or CA284_RS17010 or CA284_RS08880 or CA284_RS21115 or CA284_RS06735 or CA284_RS09205 or CA284_RS19095

41. 7-methyl-3-hydroxy-octanoyl-ACP hydro-lyase, EC 4.2.1.59
   7-methyl-3-hydroxy-octanoyl-ACP -> 7-methyl-trans-oct-2-enoyl-ACP + H2O  (cytosol)

42. 7-methyl-trans-oct-2-enoyl-ACPNAD+ oxidoreductase (A-specific), EC 1.3.1.9
   7-methyl-trans-oct-2-enoyl-ACP + H+ + NADH -> 7-methyl-octanoyl-ACP + NAD+  (cytosol)
   Genes: CA284_RS20155

43. 7-methyl-octanoyl-ACPmalonyl-[acyl-carrier-protein] C-acyltransferase (decarboxylating), EC 2.3.1.41
   7-methyl-octanoyl-ACP + H+ + Malonyl-[acyl-carrier protein] -> 9-methyl-3-oxo-decanoyl-ACP + acyl carrier protein + CO2  (cytosol)
   Genes: CA284_RS17000 and (CA284_RS17020 or CA284_RS21315 or CA284_RS03590)

44. 9-methyl-3-oxo-decanoyl-ACPNADP+ oxidoreductase, EC 1.1.1.100
   9-methyl-3-oxo-decanoyl-ACP + H+ + NADPH <-> 9-methyl-3-hydroxy-decanoyl-ACP + NADP+  (cytosol)
   Genes: CA284_RS09205 or CA284_RS19095 or CA284_RS08880 or CA284_RS21115 or CA284_RS06735 or CA284_RS21330 or CA284_RS17010 or CA284_RS03725 or CA284_RS03610

45. 9-methyl-3-hydroxy-decanoyl-ACP hydro-lyase, EC 4.2.1.59
   9-methyl-3-hydroxy-decanoyl-ACP -> 9-methyl-trans-dec-2-enoyl-ACP + H2O  (cytosol)

46. 9-methyl-trans-dec-2-enoyl-ACPNAD+ oxidoreductase (A-specific), EC 1.3.1.9
   9-methyl-trans-dec-2-enoyl-ACP + H+ + NADH -> 9-methyl-decanoyl-ACP + NAD+  (cytosol)
   Genes: CA284_RS20155

47. 9-methyl-decanoyl-ACPmalonyl-[acyl-carrier-protein] C-acyltransferase (decarboxylating), EC 2.3.1.41
   9-methyl-decanoyl-ACP + H+ + Malonyl-[acyl-carrier protein] -> 11-methyl-3-oxo-dodecanoyl-ACP + acyl carrier protein + CO2  (cytosol)
   Genes: (CA284_RS21315 or CA284_RS03590 or CA284_RS17020) and CA284_RS17000

48. 11-methyl-3-oxo-dodecanoyl-ACPNADP+ oxidoreductase, EC 1.1.1.100
   11-methyl-3-oxo-dodecanoyl-ACP + H+ + NADPH <-> 11-methyl-3-hydroxy-dodecanoyl-ACP + NADP+  (cytosol)
   Genes: CA284_RS08880 or CA284_RS21115 or CA284_RS06735 or CA284_RS09205 or CA284_RS19095 or CA284_RS03725 or CA284_RS03610 or CA284_RS21330 or CA284_RS17010

49. 11-methyl-3-hydroxy-dodecanoyl-ACP hydro-lyase, EC 4.2.1.59
   11-methyl-3-hydroxy-dodecanoyl-ACP -> 11-methyl-trans-dodec-2-enoyl-ACP + H2O  (cytosol)

50. 11-methyl-trans-dodec-2-enoyl-ACPNAD+ oxidoreductase (A-specific), EC 1.3.1.9
   11-methyl-trans-dodec-2-enoyl-ACP + H+ + NADH -> 11-methyl-dodecanoyl-ACP + NAD+  (cytosol)
   Genes: CA284_RS20155

51. 4-methyl-3-oxo-hexanoyl-ACPmalonyl-[acyl-carrier-protein] C-acyltransferase (decarboxylating), EC 2.3.1.41
   2-methylbutanoyl-ACP,2-methylbutyryl-ACP + H+ + Malonyl-[acyl-carrier protein] -> 4-methyl-3-oxo-hexanoyl-ACP + acyl carrier protein + CO2  (cytosol)
   Genes: CA284_RS17000 and (CA284_RS21315 or CA284_RS03590 or CA284_RS17020)

52. 4-methyl-3-oxo-hexanoyl-ACPNADP+ oxidoreductase, EC 1.1.1.100
   4-methyl-3-oxo-hexanoyl-ACP + H+ + NADPH <-> 4-methyl-3-hydroxy-hexanoyl-ACP + NADP+  (cytosol)
   Genes: CA284_RS08880 or CA284_RS21115 or CA284_RS06735 or CA284_RS09205 or CA284_RS19095 or CA284_RS03725 or CA284_RS03610 or CA284_RS17010 or CA284_RS21330

53. 4-methyl-3-hydroxy-hexanoyl-ACP hydro-lyase, EC 4.2.1.59
   4-methyl-3-hydroxy-hexanoyl-ACP -> 4-methyl-trans-hex-2-enoyl-ACP + H2O  (cytosol)

54. 4-methyl-trans-hex-2-enoyl-ACPNAD+ oxidoreductase (A-specific), EC 1.3.1.9
   4-methyl-trans-hex-2-enoyl-ACP + H+ + NADH -> 4-methyl-hexanoyl-ACP + NAD+  (cytosol)
   Genes: CA284_RS20155

55. 4-methyl-hexanoyl-ACPmalonyl-[acyl-carrier-protein] C-acyltransferase (decarboxylating), EC 2.3.1.41
   4-methyl-hexanoyl-ACP + H+ + Malonyl-[acyl-carrier protein] -> 6-methyl-3-oxo-octanoyl-ACP + acyl carrier protein + CO2  (cytosol)
   Genes: (CA284_RS03590 or CA284_RS21315 or CA284_RS17020) and CA284_RS17000

56. 6-methyl-3-oxo-octanoyl-ACPNADP+ oxidoreductase, EC 1.1.1.100
   6-methyl-3-oxo-octanoyl-ACP + H+ + NADPH <-> 6-methyl-3-hydroxy-octanoyl-ACP + NADP+  (cytosol)
   Genes: CA284_RS21330 or CA284_RS17010 or CA284_RS03610 or CA284_RS03725 or CA284_RS19095 or CA284_RS09205 or CA284_RS06735 or CA284_RS21115 or CA284_RS08880

57. 6-methyl-3-hydroxy-octanoyl-ACP hydro-lyase, EC 4.2.1.59
   6-methyl-3-hydroxy-octanoyl-ACP -> 6-methyl-trans-oct-2-enoyl-ACP + H2O  (cytosol)

58. 6-methyl-trans-oct-2-enoyl-ACPNAD+ oxidoreductase (A-specific), EC 1.3.1.9
   6-methyl-trans-oct-2-enoyl-ACP + H+ + NADH -> 6-methyl-octanoyl-ACP + NAD+  (cytosol)
   Genes: CA284_RS20155

59. 6-methyl-octanoyl-ACPmalonyl-[acyl-carrier-protein] C-acyltransferase (decarboxylating), EC 2.3.1.41
   6-methyl-octanoyl-ACP + H+ + Malonyl-[acyl-carrier protein] -> 8-methyl-3-oxo-decanoyl-ACP + acyl carrier protein + CO2  (cytosol)
   Genes: (CA284_RS17020 or CA284_RS03590 or CA284_RS21315) and CA284_RS17000

60. 8-methyl-3-oxo-decanoyl-ACPNADP+ oxidoreductase, EC 1.1.1.100
   8-methyl-3-oxo-decanoyl-ACP + H+ + NADPH <-> 8-methyl-3-hydroxy-decanoyl-ACP + NADP+  (cytosol)
   Genes: CA284_RS17010 or CA284_RS21330 or CA284_RS03610 or CA284_RS03725 or CA284_RS19095 or CA284_RS09205 or CA284_RS06735 or CA284_RS21115 or CA284_RS08880

61. 8-methyl-3-hydroxy-decanoyl-ACP hydro-lyase, EC 4.2.1.59
   8-methyl-3-hydroxy-decanoyl-ACP -> 8-methyl-trans-dec-2-enoyl-ACP + H2O  (cytosol)

62. 8-methyl-trans-dec-2-enoyl-ACPNAD+ oxidoreductase (A-specific), EC 1.3.1.9
   8-methyl-trans-dec-2-enoyl-ACP + H+ + NADH -> 8-methyl-decanoyl-ACP + NAD+  (cytosol)
   Genes: CA284_RS20155

63. 8-methyl-decanoyl-ACPmalonyl-[acyl-carrier-protein] C-acyltransferase (decarboxylating), EC 2.3.1.41
   8-methyl-decanoyl-ACP + H+ + Malonyl-[acyl-carrier protein] -> 10-methyl-3-oxo-dodecanoyl-ACP + acyl carrier protein + CO2  (cytosol)
   Genes: CA284_RS17000 and (CA284_RS17020 or CA284_RS21315 or CA284_RS03590)

64. 10-methyl-3-oxo-dodecanoyl-ACPNADP+ oxidoreductase, EC 1.1.1.100
   10-methyl-3-oxo-dodecanoyl-ACP + H+ + NADPH <-> 10-methyl-3-hydroxy-dodecanoyl-ACP + NADP+  (cytosol)
   Genes: CA284_RS09205 or CA284_RS19095 or CA284_RS21115 or CA284_RS08880 or CA284_RS06735 or CA284_RS21330 or CA284_RS17010 or CA284_RS03610 or CA284_RS03725

65. 10-methyl-3-hydroxy-dodecanoyl-ACP hydro-lyase, EC 4.2.1.59
   10-methyl-3-hydroxy-dodecanoyl-ACP -> 10-methyl-trans-dodec-2-enoyl-ACP + H2O  (cytosol)

66. 10-methyl-trans-dodec-2-enoyl-ACPNAD+ oxidoreductase (A-specific), EC 1.3.1.9
   10-methyl-trans-dodec-2-enoyl-ACP + H+ + NADH -> 10-methyl-dodecanoyl-ACP + NAD+  (cytosol)
   Genes: CA284_RS20155

67. 4-methyl-pentanoyl-ACPmalonyl-[acyl-carrier-protein] C-acyltransferase (decarboxylating), EC 2.3.1.41
   4-methyl-pentanoyl-ACP + H+ + Malonyl-[acyl-carrier protein] -> 6-methyl-3-oxo-heptanoyl-ACP + acyl carrier protein + CO2  (cytosol)
   Genes: (CA284_RS17020 or CA284_RS21315 or CA284_RS03590) and CA284_RS17000

68. 6-methyl-3-oxo-heptanoyl-ACPNADP+ oxidoreductase, EC 1.1.1.100
   6-methyl-3-oxo-heptanoyl-ACP + H+ + NADPH <-> 6-methyl-3-hydroxy-heptanoyl-ACP + NADP+  (cytosol)
   Genes: CA284_RS09205 or CA284_RS19095 or CA284_RS21115 or CA284_RS08880 or CA284_RS06735 or CA284_RS21330 or CA284_RS17010 or CA284_RS03610 or CA284_RS03725

69. 3-oxoacyl-[acyl-carrier-protein] synthase (n-C6:0), EC 2.3.1.41
   Butyryl-ACP (n-C4:0ACP) + H+ + Malonyl-[acyl-carrier protein] -> 3-Oxohexanoyl-[acyl-carrier protein] + acyl carrier protein + CO2  (cytosol)
   Genes: (CA284_RS17000 and (CA284_RS17020 or CA284_RS03590 or CA284_RS21315)) or CA284_RS01540

70. 3-oxoacyl-[acyl-carrier-protein] reductase (n-C6:0), EC 1.1.1.100
   3-Oxohexanoyl-[acyl-carrier protein] + H+ + NADPH <-> (R)-3-Hydroxyhexanoyl-[acyl-carrier protein] + NADP+  (cytosol)
   Genes: CA284_RS19095 or CA284_RS09205 or CA284_RS06735 or CA284_RS08880 or CA284_RS21115 or CA284_RS21330 or CA284_RS17010 or CA284_RS03725 or CA284_RS03610

71. 6-methyl-heptanoyl-ACPmalonyl-[acyl-carrier-protein] C-acyltransferase (decarboxylating), EC 2.3.1.41
   6-methyl-heptanoyl-ACP + H+ + Malonyl-[acyl-carrier protein] -> 8-methyl-3-oxo-nonanoyl-ACP + acyl carrier protein + CO2  (cytosol)
   Genes: CA284_RS17000 and (CA284_RS21315 or CA284_RS03590 or CA284_RS17020)

72. 8-methyl-3-oxo-nonanoyl-ACPNADP+ oxidoreductase, EC 1.1.1.100
   8-methyl-3-oxo-nonanoyl-ACP + H+ + NADPH <-> 8-methyl-3-hydroxy-nonanoyl-ACP + NADP+  (cytosol)
   Genes: CA284_RS17010 or CA284_RS21330 or CA284_RS03725 or CA284_RS03610 or CA284_RS09205 or CA284_RS19095 or CA284_RS08880 or CA284_RS21115 or CA284_RS06735

73. 3-oxoacyl-[acyl-carrier-protein] synthase (n-C8:0), EC 2.3.1.41
   H+ + Hexanoyl-ACP (n-C6:0ACP) + Malonyl-[acyl-carrier protein] -> 3-Oxooctanoyl-[acyl-carrier protein] + acyl carrier protein + CO2  (cytosol)
   Genes: (CA284_RS17000 and (CA284_RS17020 or CA284_RS03590 or CA284_RS21315)) or CA284_RS01540

74. 3-oxoacyl-[acyl-carrier-protein] reductase (n-C8:0), EC 1.1.1.100
   3-Oxooctanoyl-[acyl-carrier protein] + H+ + NADPH <-> (R)-3-Hydroxyoctanoyl-[acyl-carrier protein] + NADP+  (cytosol)
   Genes: CA284_RS21115 or CA284_RS08880 or CA284_RS06735 or CA284_RS09205 or CA284_RS19095 or CA284_RS03610 or CA284_RS03725 or CA284_RS21330 or CA284_RS17010

75. 8-methyl-nonanoyl-ACPmalonyl-[acyl-carrier-protein] C-acyltransferase (decarboxylating), EC 2.3.1.41
   8-methyl-nonanoyl-ACP + H+ + Malonyl-[acyl-carrier protein] -> 10-methyl-3-oxo-undecanoyl-ACP + acyl carrier protein + CO2  (cytosol)
   Genes: (CA284_RS03590 or CA284_RS21315 or CA284_RS17020) and CA284_RS17000

76. 10-methyl-3-oxo-undecanoyl-ACPNADP+ oxidoreductase, EC 1.1.1.100
   10-methyl-3-oxo-undecanoyl-ACP + H+ + NADPH <-> 10-methyl-3-hydroxy-undecanoyl-ACP + NADP+  (cytosol)
   Genes: CA284_RS06735 or CA284_RS21115 or CA284_RS08880 or CA284_RS19095 or CA284_RS09205 or CA284_RS03610 or CA284_RS03725 or CA284_RS17010 or CA284_RS21330

77. beta-ketoacyl-ACP synthase, EC 2.3.1.41
   Acetyl-ACP + H+ + Malonyl-[acyl-carrier protein] -> acyl carrier protein + Acetoacetyl-ACP + CO2  (cytosol)
   Genes: ((CA284_RS03590 or CA284_RS21315 or CA284_RS17020) and CA284_RS17000) or CA284_RS01540

78. 3-oxoacyl-[acyl-carrier-protein] reductase (n-C4:0), EC 1.1.1.100
   Acetoacetyl-ACP + H+ + NADPH <-> (3R)-3-Hydroxyacyl-[acyl-carrier protein] + NADP+  (cytosol)
   Genes: CA284_RS03610 or CA284_RS03725 or CA284_RS21330 or CA284_RS17010 or CA284_RS21115 or CA284_RS08880 or CA284_RS06735 or CA284_RS09205 or CA284_RS19095

79. 10-methyl-trans-undec-2-enoyl-ACPNAD+ oxidoreductase (A-specific), EC 1.3.1.9
   10-methyl-trans-undec-2-enoyl-ACP + H+ + NADH -> 10-methyl-undecanoyl-ACP + NAD+  (cytosol)
   Genes: CA284_RS20155

80. enoyl-[acyl-carrier-protein] reductase (NADH) (n-C12:0), EC 1.3.1.9
   H+ + NADH + trans-Dodec-2-enoyl-[acyl-carrier protein] -> Dodecanoyl-ACP (n-C12:0ACP) + NAD+  (cytosol)
   Genes: CA284_RS20155

81. 12-methyl-trans-tridec-2-enoyl-ACPNAD+ oxidoreductase (A-specific), EC 1.3.1.9
   12-methyl-trans-tridec-2-enoyl-ACP + H+ + NADH -> 12-methyl-tridecanoyl-ACP + NAD+  (cytosol)
   Genes: CA284_RS20155

82. enoyl-[acyl-carrier-protein] reductase (NADH) (n-C14:0), EC 1.3.1.9
   H+ + NADH + trans-Tetradec-2-enoyl-[acyl-carrier protein] -> Myristoyl-ACP (n-C14:0ACP) + NAD+  (cytosol)
   Genes: CA284_RS20155

83. 14-methyl-trans-pentadec-2-enoyl-ACPNAD+ oxidoreductase (A-specific), EC 1.3.1.9
   14-methyl-trans-pentadec-2-enoyl-ACP + H+ + NADH -> 14-methyl-pentadecanoyl-ACP + NAD+  (cytosol)
   Genes: CA284_RS20155

84. enoyl-[acyl-carrier-protein] reductase (NADH) (n-C16:0), EC 1.3.1.9
   H+ + NADH + trans-Hexadec-2-enoyl-[acyl-carrier protein] -> NAD+ + Palmitoyl-ACP (n-C16:0ACP)  (cytosol)
   Genes: CA284_RS20155

85. enoyl-[acyl-carrier-protein] reductase (NADH) (n-C18:0), EC 1.3.1.9
   H+ + NADH + trans-octadec-2-enoyl-[acyl-carrier protein] -> NAD+ + Octadecanoyl-ACP (n-C18:0ACP)  (cytosol)
   Genes: CA284_RS20155

86. enoyl-[acyl-carrier-protein] reductase (NADH) (n-C4:0), EC 1.3.1.9
   But-2-enoyl-[acyl-carrier protein] + H+ + NADH -> Butyryl-ACP (n-C4:0ACP) + NAD+  (cytosol)
   Genes: CA284_RS20155

87. 4-methyl-trans-pent-2-enoyl-ACPNAD+ oxidoreductase (A-specific), EC 1.3.1.9
   4-methyl-trans-pent-2-enoyl-ACP + H+ + NADH -> 4-methyl-pentanoyl-ACP + NAD+  (cytosol)
   Genes: CA284_RS20155

88. enoyl-[acyl-carrier-protein] reductase (NADH) (n-C6:0), EC 1.3.1.9
   H+ + NADH + trans-Hex-2-enoyl-[acyl-carrier protein] -> Hexanoyl-ACP (n-C6:0ACP) + NAD+  (cytosol)
   Genes: CA284_RS20155

89. 6-methyl-trans-hept-2-enoyl-ACPNAD+ oxidoreductase (A-specific), EC 1.3.1.9
   6-methyl-trans-hept-2-enoyl-ACP + H+ + NADH -> 6-methyl-heptanoyl-ACP + NAD+  (cytosol)
   Genes: CA284_RS20155

90. enoyl-[acyl-carrier-protein] reductase (NADH) (n-C8:0), EC 1.3.1.9
   H+ + NADH + trans-Oct-2-enoyl-[acyl-carrier protein] -> NAD+ + Octanoyl-ACP (n-C8:0ACP)  (cytosol)
   Genes: CA284_RS20155

91. 8-methyl-trans-non-2-enoyl-ACPNAD+ oxidoreductase (A-specific), EC 1.3.1.9
   8-methyl-trans-non-2-enoyl-ACP + H+ + NADH -> 8-methyl-nonanoyl-ACP + NAD+  (cytosol)
   Genes: CA284_RS20155

92. 3-hydroxyacyl-CoA dehydratase (3-hydroxyisobutyryl-CoA), EC 4.2.1.17
   2-Methylprop-2-enoyl-CoA + H2O -> (S)-3-Hydroxyisobutyryl-CoA  (cytosol)
   Genes: CA284_RS01490 or CA284_RS15555

93. 2-Methylprop-2-enoyl-CoA (2-Methylbut-2-enoyl-CoA), EC 4.2.1.17
   2-methylcrotonoyl-CoA(4-) + H2O <-> (2S,3S)-3-hydroxy-2-methylbutanoyl-CoA(4-)  (cytosol)
   Genes: CA284_RS15555 or CA284_RS01490

94. 3-hydroxyacyl-CoA dehydrogenase (2-Methylacetoacetyl-CoA), EC 1.1.1.35
   (2S,3S)-3-hydroxy-2-methylbutanoyl-CoA(4-) + NAD+ <-> 2-methylacetoacetyl-CoA(4-) + H+ + NADH  (cytosol)
   Genes: unknown gene and (CA284_RS15555 or CA284_RS01490)

95. Fatty-Acid- Coenzyme A Ligase (Tetradecanoate), EC 6.2.1.3
   ATP + CoA + tetradecanoate (n-C14:0) -> AMP + Diphosphate + Tetradecanoyl-CoA (n-C14:0CoA)  (cytosol)
   Genes: CA284_RS04215

96. C160 Fatty Acid Activation, EC 6.2.1.3
   ATP + CoA + Hexadecanoate (n-C16:0) -> AMP + Palmitoyl-CoA (n-C16:0CoA) + Diphosphate  (cytosol)
   Genes: CA284_RS04215

97. Fatty-Acid- Coenzyme A Ligase (Hexadecenoate)
   ATP + CoA + Hexadecenoate (n-C16:1) <-> AMP + Hexadecenoyl-CoA (n-C16:1CoA) + Diphosphate  (cytosol)
   Genes: CA284_RS04215

98. C180 Fatty Acid Activation, EC 6.2.1.3
   ATP + CoA + octadecanoate (n-C18:0) -> AMP + Diphosphate + Stearoyl-CoA (n-C18:0CoA)  (cytosol)
   Genes: CA284_RS04215

99. C181 Fatty Acid Activation, EC 6.2.1.3
   ATP + CoA + octadecenoate (n-C18:1) -> AMP + Octadecenoyl-CoA (n-C18:1CoA) + Diphosphate  (cytosol)
   Genes: CA284_RS04215

100. fatty-acid--CoA ligase (ANTEISO15), EC 6.2.1.3
   ATP + CoA + Fatty acid (Anteiso-C15:0) <-> fa4coa,Anteiso-C15:0 CoA Anteisopentadecanoyl-CoA + AMP + Diphosphate  (cytosol)
   Genes: CA284_RS04215

101. fatty-acid--CoA ligase (ANTEISO17), EC 6.2.1.3
   ATP + CoA + Fatty acid (Anteiso-C17:0) <-> fa12coa,Anteiso-C17:0 CoA Anteisoheptadecanoyl-CoA + AMP + Diphosphate  (cytosol)
   Genes: CA284_RS04215

102. fatty-acid--CoA ligase (ISO14), EC 6.2.1.3
   ATP + CoA + Fatty acid (Iso-C14:0) <-> AMP + fa1coa,Iso-C14:0 CoA Isotetradecanoyl-CoA + Diphosphate  (cytosol)
   Genes: CA284_RS04215

103. fatty-acid--CoA ligase (ISO15), EC 6.2.1.3
   ATP + CoA + Fatty acid (Iso-C15:0) <-> AMP + fa3coa,Iso-C15:0 CoA Isopentadecanoyl-CoA + Diphosphate  (cytosol)
   Genes: CA284_RS04215

104. fatty-acid--CoA ligase (ISO16), EC 6.2.1.3
   ATP + CoA + Fatty acid (iso-C16:0) <-> AMP + fa6coa,Iso-C16:0 CoA Isohexadecanoyl-CoA + Diphosphate  (cytosol)
   Genes: CA284_RS04215

105. fatty-acid--CoA ligase (ISO17), EC 6.2.1.3
   ATP + CoA + Fatty acid (Iso-C17:0) <-> AMP + fa11coa, Iso-C17:0 CoA Isoheptadecanoyl-CoA + Diphosphate  (cytosol)
   Genes: CA284_RS04215

106. 3-hydroxyacyl-CoA dehydrogenase (acetoacetyl-CoA), EC 1.1.1.35
   Acetoacetyl-CoA + H+ + NADH <-> (S)-3-hydroxybutanoyl-CoA(4-) + NAD+  (cytosol)
   Genes: unknown gene and (CA284_RS15555 or CA284_RS01490)

107. 3-hydroxyacyl-CoA dehydratase (3-hydroxybutanoyl-CoA), EC 4.2.1.17
   (S)-3-hydroxybutanoyl-CoA(4-) <-> crotonoyl-CoA(4-) + H2O  (cytosol)
   Genes: CA284_RS15555 or CA284_RS01490

108. 3-hydroxyacyl-CoA dehydrogenase (3-oxohexanoyl-CoA), EC 1.1.1.35
   3-Oxohexanoyl-CoA + H+ + NADH <-> (S)-3-Hydroxyhexanoyl-CoA + NAD+  (cytosol)
   Genes: (CA284_RS15555 or CA284_RS01490) and unknown gene

109. 3-hydroxyacyl-CoA dehydrogenase (3-oxooctanoyl-CoA), EC 1.1.1.35
   3-Oxooctanoyl-CoA + H+ + NADH <-> (S)-3-Hydroxyoctanoyl-CoA + NAD+  (cytosol)
   Genes: (CA284_RS01490 or CA284_RS15555) and unknown gene

110. 3-hydroxyacyl-CoA dehydratase (3-hydroxyoctanoyl-CoA), EC 4.2.1.17
   (S)-3-Hydroxyoctanoyl-CoA <-> H2O + trans-Oct-2-enoyl-CoA  (cytosol)
   Genes: CA284_RS01490 or CA284_RS15555

111. 3-hydroxyacyl-CoA dehydrogenase (3-oxodecanoyl-CoA), EC 1.1.1.35
   3-Oxodecanoyl-CoA + H+ + NADH <-> (S)-3-Hydroxydecanoyl-CoA + NAD+  (cytosol)
   Genes: (CA284_RS01490 or CA284_RS15555) and unknown gene

112. 3-hydroxyacyl-CoA dehydratase (3-hydroxydecanoyl-CoA), EC 4.2.1.17
   (S)-3-Hydroxydecanoyl-CoA <-> trans-Dec-2-enoyl-CoA + H2O  (cytosol)
   Genes: CA284_RS01490 or CA284_RS15555

113. 3-hydroxyacyl-CoA dehydrogenase (3-oxododecanoyl-CoA), EC 1.1.1.35
   3-Oxododecanoyl-CoA + H+ + NADH <-> (S)-3-Hydroxydodecanoyl-CoA + NAD+  (cytosol)
   Genes: (CA284_RS15555 or CA284_RS01490) and unknown gene

114. 3-hydroxyacyl-CoA dehydratase (3-hydroxydodecanoyl-CoA), EC 4.2.1.17
   (S)-3-Hydroxydodecanoyl-CoA <-> trans-Dodec-2-enoyl-CoA + H2O  (cytosol)
   Genes: CA284_RS01490 or CA284_RS15555

115. 3-hydroxyacyl-CoA dehydrogenase (3-oxotetradecanoyl-CoA), EC 1.1.1.35
   3-Oxotetradecanoyl-CoA + H+ + NADH <-> (S)-3-Hydroxytetradecanoyl-CoA + NAD+  (cytosol)
   Genes: unknown gene and (CA284_RS15555 or CA284_RS01490)

116. 3-hydroxyacyl-CoA dehydratase (3-hydroxytetradecanoyl-CoA), EC 4.2.1.17
   (S)-3-Hydroxytetradecanoyl-CoA <-> H2O + trans-Tetradec-2-enoyl-CoA  (cytosol)
   Genes: CA284_RS01490 or CA284_RS15555

117. 3-hydroxyacyl-CoA dehydrogenase (3-oxohexadecanoyl-CoA), EC 1.1.1.35
   3-oxopalmitoyl-CoA(4-) + H+ + NADH <-> (S)-3-Hydroxyhexadecanoyl-CoA + NAD+  (cytosol)
   Genes: (CA284_RS15555 or CA284_RS01490) and unknown gene

118. 3-hydroxyacyl-CoA dehydratase (3-hydroxyhexadecanoyl-CoA), EC 4.2.1.17
   (S)-3-Hydroxyhexadecanoyl-CoA <-> H2O + trans-Hexadec-2-enoyl-CoA  (cytosol)
   Genes: CA284_RS01490 or CA284_RS15555

119. 3-hydroxyadipyl-CoA dehydrogenase (NADH), EC 1.1.1.35
   (3S)-3-Hydroxyadipyl-CoA + NAD+ -> H+ + NADH + 3-Oxoadipyl-CoA  (cytosol)
   Genes: (CA284_RS01490 or CA284_RS15555) and unknown gene

Genes: CA284_RS06735, CA284_RS21115, CA284_RS08880, CA284_RS19095, CA284_RS09205, CA284_RS03610, CA284_RS03725, CA284_RS21330, CA284_RS17010, CA284_RS17000, CA284_RS17020, CA284_RS21315, CA284_RS03590, CA284_RS01540, CA284_RS20155, CA284_RS15555, CA284_RS01490, CA284_RS04215